# Cardiolipin Biosynthesis CL(a-13:0/i-14:0/16:0/18:2(9Z,11Z)) (SMP0497647, PW522686)

Organism: Mus musculus
Category: Metabolite Pathway / Metabolic
Propagated by homology from PW396950

## Description
Cardiolipin (CL) is an important component of the inner mitochondrial membrane where it constitutes about 20% of the total lipid composition. It is essential for the optimal function of numerous enzymes that are involved in mitochondrial energy metabolism (Wikipedia). Cardiolipin biosynthesis occurs mainly in the mitochondria, but there also exists an alternative synthesis route for CDP-diacylglycerol that takes place in the endoplasmic reticulum. This second route may supplement this pathway. All membrane-localized enzymes are coloured dark green in the image. First, dihydroxyacetone phosphate (or glycerone phosphate) from glycolysis is used by the cytosolic enzyme glycerol-3-phosphate dehydrogenase [NAD(+)] to synthesize sn-glycerol 3-phosphate. Second, the mitochondrial outer membrane enzyme glycerol-3-phosphate acyltransferase esterifies an acyl-group to the sn-1 position of sn-glycerol 3-phosphate to form 1-acyl-sn-glycerol 3-phosphate (lysophosphatidic acid or LPA). Third, the enzyme 1-acyl-sn-glycerol-3-phosphate acyltransferase converts LPA into phosphatidic acid (PA or 1,2-diacyl-sn-glycerol 3-phosphate) by esterifying an acyl-group to the sn-2 position of the glycerol backbone. PA is then transferred to the inner mitochondrial membrane to continue cardiolipin synthesis. Fourth, magnesium-dependent phosphatidate cytidylyltransferase catalyzes the conversion of PA into CDP-diacylglycerol. Fifth, CDP-diacylglycerol--glycerol-3-phosphate 3-phosphatidyltransferase synthesizes phosphatidylglycerophosphate (PGP). Sixth, phosphatidylglycerophosphatase and protein-tyrosine phosphatase dephosphorylates PGP to form phosphatidylglycerol (PG). Last, cardiolipin synthase catalyzes the synthesis of cardiolipin by transferring a phosphatidyl group from a second CDP-diacylglycerol to PG. It requires a divalent metal cation cofactor.

## Reactions among these elements
1. Dihydroxyacetone phosphate + NADH => Glycerol 3-phosphate + NAD; catalyst: Glycerol-3-phosphate dehydrogenase [NAD(+)], cytoplasmic (Gpd1)
2. Anteisotridecanoyl-CoA + Glycerol 3-phosphate => Coenzyme A + LysoPA(a-13:0/0:0); catalyst: Glycerol-3-phosphate acyltransferase
3. LysoPA(a-13:0/0:0) + Isotetradecanoyl-CoA => PA(a-13:0/i-14:0) + Coenzyme A; catalyst: 1-Acyl-sn-glycerol-3-phosphate acyltransferase epsilon
4. Cytidine triphosphate + PA(a-13:0/i-14:0) => Pyrophosphate + CDP-DG(a-13:0/i-14:0); catalyst: Phosphatidate cytidylyltransferase 2
5. CDP-DG(a-13:0/i-14:0) + Glycerol 3-phosphate => PGP(a-13:0/i-14:0) + Cytidine monophosphate; catalyst: CDP-diacylglycerol--glycerol-3-phosphate 3-phosphatidyltransferase, mitochondrial

## Proteins
Glycerol-3-phosphate dehydrogenase [NAD(+)], cytoplasmic (Gpd1, P13707); Glycerol-3-phosphate dehydrogenase [NAD(+)], cytoplasmic (Gpd1, Q5DTS5); 1-Acyl-sn-glycerol-3-phosphate acyltransferase epsilon (Agpat5, Q9D1E8); 1-acyl-sn-glycerol-3-phosphate acyltransferase epsilon (Agpat5, Q8CGN6); Phosphatidate cytidylyltransferase 2 (Cds2, Q99L43); Phosphatidate cytidylyltransferase 2 (Cds2, Q6NSU1); CDP-diacylglycerol--glycerol-3-phosphate 3-phosphatidyltransferase, mitochondrial (Pgs1, Q8BHF7); CDP-diacylglycerol--glycerol-3-phosphate 3-phosphatidyltransferase, mitochondrial (Pgs1, Q8R4R7); Phosphatidylglycerophosphatase and protein-tyrosine phosphatase 1 (Ptpmt1, Q66GT5); Phosphatidylglycerophosphatase and protein-tyrosine phosphatase 1 (Ptpmt1, Q9D622); Glycerol-3-phosphate acyltransferase; Cardiolipin synthase

## Genes in the diagram
Gpam, Crls1

## Metabolites
Anteisotridecanoyl-CoA; CDP-DG(a-13:0/i-14:0); Coenzyme A; Cytidine monophosphate; Cytidine triphosphate; Dihydroxyacetone phosphate; Glycerol 3-phosphate; Hydrogen Ion; Isotetradecanoyl-CoA; LysoPA(a-13:0/0:0); NAD; NADH; PA(a-13:0/i-14:0); PG(16:0/16:0); PGP(a-13:0/i-14:0); Phosphate; Pyrophosphate; Water

## References
PMID 3027100, PMID 3755721, PMID 3015943, PMID 1721057, PMID 16682971, PMID 16141072